G62_carveme (liaochen1988/Deep_learning_metabolomics_Sergei): Cofactor and Prosthetic Group Metabolism
Organism: an organism or community that the file does not name
3 reactions and 3 genes.
The model file names no subsystems; reactions are grouped by the subsystem or pathway that their identifiers have in BiGG, VMH, KEGG or MetaCyc, so a group may be only a fragment of its pathway.

reaction | equation | compartment | EC | gene rule | PMID
AMPAH: Aminopyrimidine aminohydrolase | H2O + Thiamin -> 4-Amino-5-hydroxymethyl-2-methylpyrimidine + 4-Methyl-5-(2-hydroxyethyl)-thiazole + H+ | cytosol | - | - | -
PANTS_1: Pantothenate synthase | Beta-Alanine + ATP + (R)-Pantoate -> AMP + (R)-Pantothenate + Diphosphate + H+ | cytosol | - | - | -
THIORDXi: Hydrogen peroxide reductase (thioredoxin) | Hydrogen peroxide + Reduced thioredoxin -> 2 H2O + Oxidized thioredoxin | cytosol | 1.11.1.15, 1.11.1.16 | FOGANPOJ_00033 or FOGANPOJ_00165 or (FOGANPOJ_00033 and FOGANPOJ_00402) or (FOGANPOJ_00165 and FOGANPOJ_00402) | -

Genes: FOGANPOJ_00033, FOGANPOJ_00165, FOGANPOJ_00402